Path2Models BMID000000142632: Nicotinate and nicotinamide metabolism
Organism: Haemophilus influenzae (strain R2846 / 12)
8 reactions and 7 genes.
The model assigns no subsystems; reactions are grouped by the KEGG pathway of their KEGG reaction, so a group may be only a fragment of its pathway. Arrows are two-way because the pipeline did not curate directions.

1. Deamino-NAD+ nucleotidohydrolase (MNXR1659_i), EC 3.6.1.22, 3.6.1.9
   H2O + deamido-NAD(2-) <-> 2 H(+) + AMP + nicotinate beta-D-ribonucleotide  (intracellular)
   Genes: R2846_0148
   KEGG R03004

2. Nicotinate D-ribonucleotide phosphohydrolase (MNXR3870_i), EC 3.1.3.5
   nicotinate beta-D-ribonucleotide + H2O <-> beta-D-ribosylnicotinate + phosphate  (intracellular)
   Genes: R2846_0432 or R2846_1628
   KEGG R03346

3. Nicotinate D-ribonucleoside:orthophosphate ribosyltransferase (MNXR3856_i), EC 2.4.2.1
   H(+) + nicotinate + alpha-D-ribose 1-phosphate(2-) <-> beta-D-ribosylnicotinate + phosphate  (intracellular)
   Genes: R2846_0067
   KEGG R02295

4. N-Ribosylnicotinamide:orthophosphate ribosyltransferase (MNXR4360_i), EC 2.4.2.1
   H(+) + nicotinamide + alpha-D-ribose 1-phosphate(2-) <-> beta-nicotinamide D-riboside + phosphate  (intracellular)
   Genes: R2846_0067
   KEGG R02294

5. Nicotinamide ribonucleotide phosphohydrolase (MNXR15016_i), EC 3.1.3.5
   H2O + beta-nicotinamide D-ribonucleotide <-> beta-nicotinamide D-riboside + phosphate  (intracellular)
   Genes: R2846_0432 or R2846_1628
   KEGG R02323

6. NAD+ phosphohydrolase (MNXR3745_i), EC 3.6.1.22, 3.6.1.9, 6.5.1.2
   H2O + NAD(+) <-> 2 H(+) + AMP + beta-nicotinamide D-ribonucleotide  (intracellular)
   Genes: R2846_0148
   KEGG R00103

7. ATP:NAD+ 2'-phosphotransferase (MNXR3759_i), EC 2.7.1.23
   H(+) + NADP(+) + ADP <-> ATP + NAD(+)  (intracellular)
   Genes: R2846_0575 or R2846_0841 or R2846_0842
   KEGG R00104

8. NADPH:NAD+ oxidoreductase (MNXR3771_i), EC 1.6.1.1, 1.6.1.2
   NADPH + NAD(+) <-> NADH(2-) + NADP(+)  (intracellular)
   Genes: R2846_0841 or R2846_0842 or R2846_0575
   KEGG R00112

Genes: R2846_0148, R2846_0432, R2846_1628, R2846_0067, R2846_0575, R2846_0841, R2846_0842